One subsystem of metacyc_16_0_correct_with_REVERSE (sthiele/pyasp), a genome-scale metabolic model of an organism or community that the file does not name: 3 reactions.
The model file names no subsystems; reactions are grouped by the subsystem or pathway that their identifiers have in BiGG, VMH, KEGG or MetaCyc, so a group may be only a fragment of its pathway.

1. RXN-11544
   caffeine: C8H10N4O2 + a demethylated methyl acceptor: + H+: H => theophylline: C7H8N4O2 + a methylated methyl acceptor:  (CCO-CYTOSOL)

2. RXN-11545
   theophylline: C7H8N4O2 + a demethylated methyl acceptor: + H+: H => 3-methylxanthine: C6H6N4O2 + a methylated methyl acceptor:  (CCO-CYTOSOL)

3. RXN-11546
   3-methylxanthine: C6H6N4O2 + a demethylated methyl acceptor: + H+: H => xanthine: C5H4N4O2 + a methylated methyl acceptor:  (CCO-CYTOSOL)

Subsystem: caffeine degradation I (main, plants)